De Novo Triacylglycerol Biosynthesis TG(20:3(5Z,8Z,11Z)/20:3(5Z,8Z,11Z)/22:5(4Z,7Z,10Z,13Z,16Z)) (SMP0076600, PW077616)

Organism: Bos taurus
Category: Metabolic

Reactions and transport
1. NADH + Dihydroxyacetone phosphate + Hydrogen Ion => NAD + Glycerol 3-phosphate; enzyme: Glycerol-3-phosphate dehydrogenase [NAD(+)], cytoplasmic (GPD1)
2. Meadoyl-CoA + Glycerol 3-phosphate => Coenzyme A + LPA(20:3(5Z,8Z,11Z)/0:0); enzyme: Dihydroxyacetone phosphate acyltransferase (GNPAT)
3. Transport: LPA(20:3(5Z,8Z,11Z)/0:0) [Mitochondrial Outer Membrane] => LPA(20:3(5Z,8Z,11Z)/0:0) [Endoplasmic Reticulum Membrane]
4. Meadoyl-CoA + LPA(20:3(5Z,8Z,11Z)/0:0) => Coenzyme A + PA(20:3(5Z,8Z,11Z)/20:3(5Z,8Z,11Z)); enzyme: 1-acyl-sn-glycerol-3-phosphate acyltransferase alpha (AGPAT1)
5. Water + PA(20:3(5Z,8Z,11Z)/20:3(5Z,8Z,11Z)) => DG(20:3(5Z,8Z,11Z)/20:3(5Z,8Z,11Z)/0:0) + Phosphate; enzyme: Lipin 1 (LPIN1)
6. Osbondoyl-CoA + DG(20:3(5Z,8Z,11Z)/20:3(5Z,8Z,11Z)/0:0) => Coenzyme A + TG(20:3(5Z,8Z,11Z)/20:3(5Z,8Z,11Z)/22:5(4Z,7Z,10Z,13Z,16Z)); enzyme: Diacylglycerol O-acyltransferase 1 (DGAT1)

Linked pathways
Glycolysis via Dihydroxyacetone phosphate

Proteins
Glycerol-3-phosphate dehydrogenase [NAD(+)], cytoplasmic (GPD1, Q5EA88); Dihydroxyacetone phosphate acyltransferase (GNPAT, A4IF87); Lipin 1 (LPIN1, E1BPE8); Diacylglycerol O-acyltransferase 1 (DGAT1, Q8MK44); 1-acyl-sn-glycerol-3-phosphate acyltransferase alpha (AGPAT1, Q95JH2)

Metabolites
Coenzyme A; DG(20:3(5Z,8Z,11Z)/20:3(5Z,8Z,11Z)/0:0); Dihydroxyacetone phosphate; Glycerol 3-phosphate; Hydrogen Ion; LPA(20:3(5Z,8Z,11Z)/0:0); Meadoyl-CoA; NAD; NADH; Osbondoyl-CoA; PA(20:3(5Z,8Z,11Z)/20:3(5Z,8Z,11Z)); Phosphate; TG(20:3(5Z,8Z,11Z)/20:3(5Z,8Z,11Z)/22:5(4Z,7Z,10Z,13Z,16Z)); Water

Description
A triglyceride (TG, triacylglycerol, TAG, or triacylglyceride) is an ester derived from glycerol and three fatty acids. Triglycerides are the main constituents of body fat in humans and other animals, as well as vegetable fat. They are also present in the blood to enable the bidirectional transference of adipose fat and blood glucose from the liver, and are a major component of human skin oils (Wikipedia). De novo biosynthesis of triglycerides is also known as the phosphatidic acid pathway, and it is mainly associated with the liver and adipose tissue. All membrane-localized enzymes are coloured dark green in the image. First, dihydroxyacetone phosphate (or glycerone phosphate) from glycolysis is used by the cytosolic enzyme glycerol-3-phosphate dehydrogenase [NAD(+)] to synthesize sn-glycerol 3-phosphate. Second, the mitochondrial outer membrane enzyme glycerol-3-phosphate acyltransferase esterifies an acyl-group to the sn-1 position of sn-glycerol 3-phosphate to form 1-acyl-sn-glycerol 3-phosphate (lysophosphatidic acid or LPA). The next three steps are localized to the endoplasmic reticulum membrane. The enzyme 1-acyl-sn-glycerol-3-phosphate acyltransferase converts LPA into phosphatidic acid (1,2-diacyl-sn-glycerol 3-phosphate) by esterifying an acyl-group to the sn-2 position of the glycerol backbone. Next, magnesium-dependent phosphatidate phosphatase catalyzes the conversion of phosphatidic acid into diacylglycerol. Last, the enzyme diacylglycerol O-acyltransferase synthesizes triacylglycerol from diacylglycerol and a fatty acyl-CoA.